Lysine biosynthesis in Lactobacillus sp. HMSC073B09
Subsystem of Lactobacillus sp. HMSC073B09 (Tjmoutinho/Lactobacillus), a genome-scale metabolic model of Lactobacillus sp. HMSC073B09. It holds 8 reactions and 6 genes.
The model file names no subsystems; reactions are grouped by the subsystem or pathway that their identifiers have in BiGG, VMH, KEGG or MetaCyc, so a group may be only a fragment of its pathway.

1. Acetyl-L,L-diaminopimelate aminotransferase, EC 2.6.1.-
   2-Oxoglutarate + N-acetyl-LL-2,6-diaminopimelate ⇌ L-Glutamate + L-2-Acetamido-6-oxopimelate  (cytosol)
   Genes: 1739438_._3_._peg_._2053 or 1739438_._3_._peg_._2307

2. Acetyl-CoA:L-2,3,4,5-tetrahydrodipicolinate N2-acetyltransferase, EC 2.3.1.89
   H2O + Acetyl-CoA + tetrahydrodipicolinate ⇌ CoA + L-2-Acetamido-6-oxopimelate  (cytosol)
   Genes: 1739438_._3_._peg_._2780

3. N6-Acetyl-LL-2,6-diaminoheptanedioate amidohydrolase, EC 3.5.1.47
   H2O + N-acetyl-LL-2,6-diaminopimelate ⇌ Acetate + LL-2,6-Diaminopimelate  (cytosol)
   Genes: 1739438_._3_._peg_._2779

4. LL-2,6-Diaminoheptanedioate 2-epimerase, EC 5.1.1.7
   LL-2,6-Diaminopimelate ⇌ meso-2,6-Diaminopimelate  (cytosol)
   Genes: 1739438_._3_._peg_._2784

5. meso-2,6-diaminoheptanedioate carboxy-lyase (L-lysine-forming), EC 4.1.1.20
   H+ + meso-2,6-Diaminopimelate ⇌ CO2 + L-Lysine  (cytosol)
   Genes: 1739438_._3_._peg_._2781

6. UDP-N-acetylmuramoyl-L-alanyl-D-glutamate:(L)-meso-2,6-diaminoheptanedioate gamma-ligase (ADP-forming), EC 6.3.2.13
   ATP + meso-2,6-Diaminopimelate + UDP-N-acetylmuramoyl-L-alanyl-D-glutamate → ADP + Phosphate + H+ + UDP-N-acetylmuramoyl-L-alanyl-D-gamma-glutamyl-meso-2-6-diaminopimelate  (cytosol)

7. UDP-N-acetylmuramoyl-L-alanyl-D-glutamyl-meso-2,6-diaminoheptanedioate:D-alanyl-D-alanine ligase(ADP-forming), EC 6.3.2.10, 6.3.2.15
   ATP + Ala-Ala + UDP-N-acetylmuramoyl-L-alanyl-D-gamma-glutamyl-meso-2-6-diaminopimelate → ADP + Phosphate + H+ + UDP-N-acetylmuramoyl-L-alanyl-D-glutamyl-6-carboxy-L-lysyl-D-alanyl- D-alanine  (cytosol)

8. rxn03012, EC 3.5.99.-
   L-2-Amino-6-oxopimelate → H2O + H+ + tetrahydrodipicolinate  (cytosol)

Genes: 1739438_._3_._peg_._2053, 1739438_._3_._peg_._2307, 1739438_._3_._peg_._2780, 1739438_._3_._peg_._2784, 1739438_._3_._peg_._2779, 1739438_._3_._peg_._2781